One subsystem of 1780380.0 (lanl/friendlyNets), a genome-scale metabolic model of Eubacteriaceae bacterium CHKCI004: 9 reactions.
The model file names no subsystems; reactions are grouped by the subsystem or pathway that their identifiers have in BiGG, VMH, KEGG or MetaCyc, so a group may be only a fragment of its pathway.

1. rxn41452_c0, EC 2.1.1.197
   S-Adenosyl-L-methionine + Malonyl-acyl-carrierprotein- → S-Adenosyl-homocysteine + Malonyl-acp-methyl-ester  (cytosol)

2. 3-oxo-glutaryl-[acp] methyl ester synthase
   Malonyl-acp-methyl-ester + Malonyl-acyl-carrierprotein- → CO2 + ACP + 3-Ketoglutaryl-ACP-methyl-ester  (cytosol)

3. 3-oxo-glutaryl-[acp] methyl ester reductase, EC 1.1.1.100
   3-Ketoglutaryl-ACP-methyl-ester + NADPH + H+ → 3-Hydroxyglutaryl-ACP-methyl-ester + NADP  (cytosol)

4. RXN-11477, EC 4.2.1.59
   3-Hydroxyglutaryl-ACP-methyl-ester → H2O + Enoylglutaryl-ACP-methyl-esters  (cytosol)

5. RXN-11478, EC 1.3.1.10
   Enoylglutaryl-ACP-methyl-esters + NADPH + H+ → Glutaryl-ACP-methyl-esters + NADP  (cytosol)

6. RXN-11479, EC 2.3.1.41
   Malonyl-acyl-carrierprotein- + Glutaryl-ACP-methyl-esters → CO2 + ACP + 3-Ketopimeloyl-ACP-methyl-esters  (cytosol)

7. 3-oxo-pimeloyl-[acp] methyl ester reductase, EC 1.1.1.100
   3-Ketopimeloyl-ACP-methyl-esters + NADPH + H+ → NADP + 3-hydroxypimeloyl-ACP-methyl-esters  (cytosol)

8. RXN-11481, EC 4.2.1.59
   3-hydroxypimeloyl-ACP-methyl-esters → H2O + Enoylpimeloyl-ACP-methyl-esters  (cytosol)

9. RXN-11482, EC 1.3.1.10
   Enoylpimeloyl-ACP-methyl-esters + NADPH + H+ → NADP + O-[S-(6-methoxycarbonylhexanoyl)pantetheine-4'-phosphoryl]-L-serine(1-) residue  (cytosol)

Subsystem: biotin biosynthesis I